Cardiolipin Biosynthesis CL(12:0/12:0/a-17:0/24:0) (SMP0263618)

Organism: Mus musculus
Category: Metabolite Pathway / Metabolic

Summary:
Cardiolipin (CL) is an important component of the inner mitochondrial membrane where it constitutes about 20% of the total lipid composition. It is essential for the optimal function of numerous enzymes that are involved in mitochondrial energy metabolism (Wikipedia). Cardiolipin biosynthesis occurs mainly in the mitochondria, but there also exists an alternative synthesis route for CDP-diacylglycerol that takes place in the endoplasmic reticulum. This second route may supplement this pathway. All membrane-localized enzymes are coloured dark green in the image. First, dihydroxyacetone phosphate (or glycerone phosphate) from glycolysis is used by the cytosolic enzyme glycerol-3-phosphate dehydrogenase [NAD(+)] to synthesize sn-glycerol 3-phosphate. Second, the mitochondrial outer membrane enzyme glycerol-3-phosphate acyltransferase esterifies an acyl-group to the sn-1 position of sn-glycerol 3-phosphate to form 1-acyl-sn-glycerol 3-phosphate (lysophosphatidic acid or LPA). Third, the enzyme 1-acyl-sn-glycerol-3-phosphate acyltransferase converts LPA into phosphatidic acid (PA or 1,2-diacyl-sn-glycerol 3-phosphate) by esterifying an acyl-group to the sn-2 position of the glycerol backbone. PA is then transferred to the inner mitochondrial membrane to continue cardiolipin synthesis. Fourth, magnesium-dependent phosphatidate cytidylyltransferase catalyzes the conversion of PA into CDP-diacylglycerol. Fifth, CDP-diacylglycerol--glycerol-3-phosphate 3-phosphatidyltransferase synthesizes phosphatidylglycerophosphate (PGP). Sixth, phosphatidylglycerophosphatase and protein-tyrosine phosphatase dephosphorylates PGP to form phosphatidylglycerol (PG). Last, cardiolipin synthase catalyzes the synthesis of cardiolipin by transferring a phosphatidyl group from a second CDP-diacylglycerol to PG. It requires a divalent metal cation cofactor.

References:
PMID 3027100, PMID 3755721, PMID 3015943, PMID 1721057, PMID 16682971, PMID 16141072